Pyruvate metabolism in an organism or community that the file does not name
Subsystem of Brevinemataceae_MAG_01_testmultiplegenomes (TheMEMOLab/SalmonMicrobialGenomeAtlas_SMGA), a genome-scale metabolic model of an organism or community that the file does not name. It holds 4 reactions and 7 genes.

reaction | equation | compartment | EC | gene rule | PMID
AACGLYDH: aldehyde dehydrogenase (aminoacetaldehyde, nad[c]) | Aminoacetaldehyde + Water + Nicotinamide adenine dinucleotide <-> Glycine + 2 proton + Nicotinamide adenine dinucleotide - reduced | cytosol | - | Brevinemataceae_MAG_01__testmultiplegenomes.RAST.CDS.944 or Brevinemataceae_MAG_01__testmultiplegenomes.RAST.CDS.943 | -
ACCOACL: Acetyl-CoA:carbon-dioxide ligase (ADP-forming) | Acetyl-CoA + Carboxybiotin-carboxyl-carrier protein -> Holocarboxylase (biotin covalent bound to Lys residue of apoC) + Malonyl-CoA | cytosol | - | Brevinemataceae_MAG_01__testmultiplegenomes.RAST.CDS.224 and Brevinemataceae_MAG_01__testmultiplegenomes.RAST.CDS.9 | -
ACKr: acetate kinase | Acetate + ATP <-> Acetyl phosphate + ADP | cytosol | 2.7.2.1, 2.7.2.15 | Brevinemataceae_MAG_01__testmultiplegenomes.RAST.CDS.794 or Brevinemataceae_MAG_01__testmultiplegenomes.RAST.CDS.483 | -
PTAr: phosphotransacetylase | Acetyl-CoA + hydrogenphosphate <-> Acetyl phosphate + Coenzyme A | cytosol | 2.3.1.8 | Brevinemataceae_MAG_01__testmultiplegenomes.RAST.CDS.493 | -

Genes: Brevinemataceae_MAG_01__testmultiplegenomes.RAST.CDS.944, Brevinemataceae_MAG_01__testmultiplegenomes.RAST.CDS.943, Brevinemataceae_MAG_01__testmultiplegenomes.RAST.CDS.224, Brevinemataceae_MAG_01__testmultiplegenomes.RAST.CDS.9, Brevinemataceae_MAG_01__testmultiplegenomes.RAST.CDS.794, Brevinemataceae_MAG_01__testmultiplegenomes.RAST.CDS.483, Brevinemataceae_MAG_01__testmultiplegenomes.RAST.CDS.493